AGORA2 Eubacterium rectale ERR2221160: Unassigned
Organism: Eubacterium rectale ERR2221160
4 reactions and 6 genes.

- H+ + Oxaloacetate => CO2 + Pyruvate in the cytosol. Oxaloacetate Decarboxylase (EC 1.1.1.38, 1.1.1.40, 4.1.1.-, 4.1.1.3), encoded by ERR2221160.contigs.RAST.CDS.1749 or ERR2221160.contigs.RAST.CDS.1747 or ERR2221160.contigs.RAST.CDS.1748.
- ATP + D-glycerate => 3-Phospho-D-glycerate + ADP + H+ in the cytosol. ATP:(R)-Glycerate 3-Phosphotransferase Ec:2.7.1.31, encoded by ERR2221160.contigs.RAST.CDS.855 or ERR2221160.contigs.RAST.CDS.370.
- Isocitrate + NADP+ <=> oxalatosuccinate(3-) + H+ + NADPH in the cytosol. Isocitrate:NADP+ Oxidoreductase (Decarboxylating) Ec:1.1.1.42, encoded by ERR2221160.contigs.RAST.CDS.3456.
- oxalatosuccinate(3-) + H+ => 2-Oxoglutarate + CO2 in the cytosol. Oxalosuccinate:NADP+ Oxidoreductase (Decarboxylating) Ec:1.1.1.42, encoded by ERR2221160.contigs.RAST.CDS.3456.